Organism: Mus musculus
Category: Metabolite Pathway / Metabolic

Reactions among these elements
1. Dihydroxyacetone phosphate + NADH => Glycerol 3-phosphate + NAD; enzyme: Glycerol-3-phosphate dehydrogenase [NAD(+)], cytoplasmic (Gpd1)
2. Anteisoheneicosanoyl-CoA + Glycerol 3-phosphate => Coenzyme A + LysoPA(a-21:0/0:0); enzyme: Glycerol-3-phosphate acyltransferase (Gpam)
3. LysoPA(a-21:0/0:0) + Isoheneicosanoyl-CoA => Coenzyme A + PA(a-21:0/i-21:0); enzyme: 1-Acyl-sn-glycerol-3-phosphate acyltransferase (Agpat2)
4. PA(a-21:0/i-21:0) + Water => DG(a-21:0/i-21:0/0:0) + Phosphate; enzyme: Phosphatidate phosphatase (Lpin1)
5. DG(a-21:0/i-21:0/0:0) + Tridecanoyl-CoA => TG(a-21:0/i-21:0/13:0) + Coenzyme A; enzyme: Diacylglycerol O-acyltransferase

Proteins
Glycerol-3-phosphate dehydrogenase [NAD(+)], cytoplasmic (Gpd1, P13707)

Metabolites
Anteisoheneicosanoyl-CoA; Coenzyme A; DG(a-21:0/i-21:0/0:0); Dihydroxyacetone phosphate; Glycerol 3-phosphate; Hydrogen Ion; Isoheneicosanoyl-CoA; LysoPA(a-21:0/0:0); NAD; NADH; PA(a-21:0/i-21:0); Phosphate; TG(a-21:0/i-21:0/13:0); Tridecanoyl-CoA; Water

Description
A triglyceride (TG, triacylglycerol, TAG, or triacylglyceride) is an ester derived from glycerol and three fatty acids. Triglycerides are the main constituents of body fat in humans and other animals, as well as vegetable fat. They are also present in the blood to enable the bidirectional transference of adipose fat and blood glucose from the liver, and are a major component of human skin oils. (Wikipedia) De novo biosynthesis of triglycerides is also known as the phosphatidic acid pathway, and it is mainly associated with the liver and adipose tissue. All membrane-localized enzymes are coloured dark green in the image. First, dihydroxyacetone phosphate (or glycerone phosphate) from glycolysis is used by the cytosolic enzyme glycerol-3-phosphate dehydrogenase [NAD(+)] to synthesize sn-glycerol 3-phosphate. Second, the mitochondrial outer membrane enzyme glycerol-3-phosphate acyltransferase esterifies an acyl-group to the sn-1 position of sn-glycerol 3-phosphate to form 1-acyl-sn-glycerol 3-phosphate (lysophosphatidic acid or LPA). The next three steps are localized to the endoplasmic reticulum membrane. The enzyme 1-acyl-sn-glycerol-3-phosphate acyltransferase converts LPA into phosphatidic acid (1,2-diacyl-sn-glycerol 3-phosphate) by esterifying an acyl-group to the sn-2 position of the glycerol backbone. Next, magnesium-dependent phosphatidate phosphatase catalyzes the conversion of phosphatidic acid into diacylglycerol. Last, the enzyme diacylglycerol O-acyltransferase synthesizes triacylglycerol from diacylglycerol and a fatty acyl-CoA.

References
PMID 3027100, PMID 3755721, PMID 3015943, PMID 1721057, PMID 16682971, PMID 16141072, PMID 9299423, PMID 14656967, PMID 15367102, PMID 11792863, PMID 11138012, PMID 9789033

Pathway: De Novo Triacylglycerol Biosynthesis TG(a-21:0/i-21:0/13:0) (SMP0146644)